EMBL GEMs Corynebacterium aurimucosum ATCC 700975: Methionine Metabolism
Organism: Corynebacterium aurimucosum ATCC 700975
17 reactions and 13 genes.
The model file names no subsystems; reactions are grouped by the subsystem or pathway that their identifiers have in BiGG, VMH, KEGG or MetaCyc, so a group may be only a fragment of its pathway.

reaction | equation | compartment | EC | gene rule | PMID
Homoserine O trans acetylase | Acetyl-CoA + L-Homoserine <-> Coenzyme A + O Acetyl L homoserine | cytosol | 2.3.1.31 | metX | -
O acetylhomoserine  thiol  lyase | Hydrogen sulfide + O Acetyl L homoserine -> Acetate + H+ + L-Homocysteine | cytosol | 2.5.1.49 | - | -
Adenosylhomocysteinase | S-Adenosyl-L-homocysteine + H2O <-> Adenosine + L-Homocysteine | cytosol | 3.3.1.1 | - | -
Cystathionine beta synthase | L-Homocysteine + L-Serine -> L-Cystathionine + H2O | cytosol | 4.2.1.22 | CAURI_RS01970 | -
Cystathionine b-lyase | L-Cystathionine + H2O -> L-Homocysteine + Ammonium + Pyruvate | cytosol | 4.4.1.8 | CAURI_RS02750 or CAURI_RS09515 | -
Homocysteine S-methyltransferase | S-Adenosyl-L-methionine + L-Homocysteine -> S-Adenosyl-L-homocysteine + H+ + L-Methionine | cytosol | 2.1.1.10 | CAURI_RS01665 or mmuM | -
S-adenosylhomocysteine nucleosidase | S-Adenosyl-L-homocysteine + H2O -> Adenine + S-Ribosyl-L-homocysteine | cytosol | 3.2.2.9 | CAURI_RS12170 | -
S-ribosylhomocysteine cleavage enzyme | S-Ribosyl-L-homocysteine -> 4,5-dihydroxy-2,3-pentanedione + L-Homocysteine | cytosol | 4.4.1.21 | CAURI_RS01545 | -
4,5-dihydroxy-2,3-pentanedione cyclization (spontaneous) | 4,5-dihydroxy-2,3-pentanedione -> (2R,4S)-2-methyl-2,4-dihydroxydihydrofuran-3-one | cytosol | - | none (spontaneous) | -
(2R,4S)-2-methyl-2,3,3,4-tetrahydroxytetrahydrofuran synthesis (spontaneous) | H2O + (2R,4S)-2-methyl-2,4-dihydroxydihydrofuran-3-one -> (2R,4S)-2-methyl-2,3,3,4-tetrahydroxytetrahydrofuran | cytosol | - | none (spontaneous) | -
Methionine synthase | 5-Methyltetrahydrofolate + L-Homocysteine -> H+ + L-Methionine + 5,6,7,8-Tetrahydrofolate | cytosol | 2.1.1.13 | metE | -
Methionine adenosyltransferase | ATP + H2O + L-Methionine -> S-Adenosyl-L-methionine + Phosphate + Diphosphate | cytosol | 2.5.1.6 | metK | -
Cytosine 5 methyltransferase | S-Adenosyl-L-methionine + Cytosine <-> S-Adenosyl-L-homocysteine + H+ + 5-Methylcytosine | cytosol | 2.1.1.37 | - | -
Methionine oxidation (spontaneous) | Hydrogen peroxide + L-Methionine -> H2O + L-Methionine Sulfoxide | cytosol | - | none (spontaneous) | -
L-methionine-S-oxide reductase | L-Methionine Sulfoxide + Reduced thioredoxin -> H2O + L-Methionine + Oxidized thioredoxin | cytosol | 1.8.4.14 | (trxA and msrA) or (trxA and msrA) | -
Methionine oxidation 2 (spontaneous) | Hydrogen peroxide + L-Methionine -> H2O + L-methionine-R-sulfoxide | cytosol | - | none (spontaneous) | -
L-methionine-R-sulfoxide reductase | L-methionine-R-sulfoxide + Reduced thioredoxin -> H2O + L-Methionine + Oxidized thioredoxin | cytosol | 1.8.4.14 | msrB | -